The Consensus Genome-Scale Metabolic Model of Yeast (hongzhonglu/digital_cell_course): Inositol phosphate metabolism (part 2 of 2)
Organism: Saccharomyces cerevisiae S288C
135 reactions and 15 genes.

- 1-phosphatidyl-1D-myo-inositol 4,5-bisphosphate (1-18:0, 2-16:1) + H2O => 2 H+ + 1-phosphatidyl-1D-myo-inositol 4-phosphate (1-18:0, 2-16:1) + phosphate in the cell envelope. PI 4,5-P2 phosphatase (1-18:0, 2-16:1), cell envelope (EC 3.1.3.-, 3.1.3.36), encoded by INP51 [YIL002C] or INP52 [YNL106C] or INP53 [YOR109W]. PMID 22345606. model.S(600,1868) curated (PR #222)
- 1-phosphatidyl-1D-myo-inositol 4-phosphate (1-18:0, 2-16:1) + H2O => 2 H+ + 1-phosphatidyl-1D-myo-inositol (1-18:0, 2-16:1) + phosphate in the cell envelope. PI 4-P phosphatase (1-18:0, 2-16:1), cell envelope (EC 3.1.3.-, 3.1.3.36), encoded by INP52 [YNL106C] or INP53 [YOR109W]. PMID 22345606. model.S(600,1820) curated (PR #222)
- H2O + 1-phosphatidyl-1D-myo-inositol 3,5-bisphosphate (1-18:1, 2-16:1) => 2 H+ + phosphate + 1-phosphatidyl-1D-myo-inositol 3-phosphate (1-18:1, 2-16:1) in the cell envelope. PI 3,5-P2 phosphatase (1-18:1, 2-16:1), cell envelope (EC 3.1.3.-, 3.1.3.36), encoded by INP52 [YNL106C] or INP53 [YOR109W]. PMID 22345606. model.S(600,1853) curated (PR #222)
- H2O + 1-phosphatidyl-1D-myo-inositol 3-phosphate (1-18:1, 2-16:1) => 2 H+ + 1-phosphatidyl-1D-myo-inositol (1-18:1, 2-16:1) + phosphate in the cell envelope. PI 3-P phosphatase (1-18:1, 2-16:1), cell envelope (EC 3.1.3.-, 3.1.3.36), encoded by INP52 [YNL106C] or INP53 [YOR109W]. PMID 22345606. model.S(600,1789) curated (PR #222)
- H+ + ATP + 1-phosphatidyl-1D-myo-inositol (1-18:1, 2-16:1) => ADP + 1-phosphatidyl-1D-myo-inositol 4-phosphate (1-18:1, 2-16:1) in the cell envelope. phosphatidylinositol 4-kinase (1-18:1, 2-16:1), cell envelope (EC 2.7.1.67), encoded by LSB6 [YJL100W] or STT4 [YLR305C]. PMID 22345606. model.S(600,1507) curated (PR #222)
- H+ + ATP + 1-phosphatidyl-1D-myo-inositol 4-phosphate (1-18:1, 2-16:1) => ADP + 1-phosphatidyl-1D-myo-inositol 4,5-bisphosphate (1-18:1, 2-16:1) in the cell envelope. PI 4-P 5-kinase (1-18:1, 2-16:1), cell envelope (EC 2.7.1.68), encoded by MSS4 [YDR208W]. PMID 22345606. model.S(600,1555) curated (PR #222)
- 1-phosphatidyl-1D-myo-inositol 4,5-bisphosphate (1-18:1, 2-16:1) + H2O => 2 H+ + 1-phosphatidyl-1D-myo-inositol 4-phosphate (1-18:1, 2-16:1) + phosphate in the cell envelope. PI 4,5-P2 phosphatase (1-18:1, 2-16:1), cell envelope (EC 3.1.3.-, 3.1.3.36), encoded by INP51 [YIL002C] or INP52 [YNL106C] or INP53 [YOR109W]. PMID 22345606. model.S(600,1869) curated (PR #222)
- 1-phosphatidyl-1D-myo-inositol 4-phosphate (1-18:1, 2-16:1) + H2O => 2 H+ + 1-phosphatidyl-1D-myo-inositol (1-18:1, 2-16:1) + phosphate in the cell envelope. PI 4-P phosphatase (1-18:1, 2-16:1), cell envelope (EC 3.1.3.-, 3.1.3.36), encoded by INP52 [YNL106C] or INP53 [YOR109W]. PMID 22345606. model.S(600,1821) curated (PR #222)
- H2O + 1-phosphatidyl-1D-myo-inositol 3,5-bisphosphate (1-16:0, 2-18:1) => 2 H+ + phosphate + 1-phosphatidyl-1D-myo-inositol 3-phosphate (1-16:0, 2-18:1) in the cell envelope. PI 3,5-P2 phosphatase (1-16:0, 2-18:1), cell envelope (EC 3.1.3.-, 3.1.3.36), encoded by INP52 [YNL106C] or INP53 [YOR109W]. PMID 22345606. model.S(600,1854) curated (PR #222)
- H2O + 1-phosphatidyl-1D-myo-inositol 3-phosphate (1-16:0, 2-18:1) => 2 H+ + 1-phosphatidyl-1D-myo-inositol (1-16:0, 2-18:1) + phosphate in the cell envelope. PI 3-P phosphatase (1-16:0, 2-18:1), cell envelope (EC 3.1.3.-, 3.1.3.36), encoded by INP52 [YNL106C] or INP53 [YOR109W]. PMID 22345606. model.S(600,1790) curated (PR #222)
- H+ + ATP + 1-phosphatidyl-1D-myo-inositol (1-16:0, 2-18:1) => ADP + 1-phosphatidyl-1D-myo-inositol 4-phosphate (1-16:0, 2-18:1) in the cell envelope. phosphatidylinositol 4-kinase (1-16:0, 2-18:1), cell envelope (EC 2.7.1.67), encoded by LSB6 [YJL100W] or STT4 [YLR305C]. PMID 22345606. model.S(600,1508) curated (PR #222)
- H+ + ATP + 1-phosphatidyl-1D-myo-inositol 4-phosphate (1-16:0, 2-18:1) => ADP + 1-phosphatidyl-1D-myo-inositol 4,5-bisphosphate (1-16:0, 2-18:1) in the cell envelope. PI 4-P 5-kinase (1-16:0, 2-18:1), cell envelope (EC 2.7.1.68), encoded by MSS4 [YDR208W]. PMID 22345606. model.S(600,1556) curated (PR #222)
- 1-phosphatidyl-1D-myo-inositol 4,5-bisphosphate (1-16:0, 2-18:1) + H2O => 2 H+ + 1-phosphatidyl-1D-myo-inositol 4-phosphate (1-16:0, 2-18:1) + phosphate in the cell envelope. PI 4,5-P2 phosphatase (1-16:0, 2-18:1), cell envelope (EC 3.1.3.-, 3.1.3.36), encoded by INP51 [YIL002C] or INP52 [YNL106C] or INP53 [YOR109W]. PMID 22345606. model.S(600,1870) curated (PR #222)
- 1-phosphatidyl-1D-myo-inositol 4-phosphate (1-16:0, 2-18:1) + H2O => 2 H+ + 1-phosphatidyl-1D-myo-inositol (1-16:0, 2-18:1) + phosphate in the cell envelope. PI 4-P phosphatase (1-16:0, 2-18:1), cell envelope (EC 3.1.3.-, 3.1.3.36), encoded by INP52 [YNL106C] or INP53 [YOR109W]. PMID 22345606. model.S(600,1822) curated (PR #222)
- H2O + 1-phosphatidyl-1D-myo-inositol 3,5-bisphosphate (1-16:1, 2-18:1) => 2 H+ + phosphate + 1-phosphatidyl-1D-myo-inositol 3-phosphate (1-16:1, 2-18:1) in the cell envelope. PI 3,5-P2 phosphatase (1-16:1, 2-18:1), cell envelope (EC 3.1.3.-, 3.1.3.36), encoded by INP52 [YNL106C] or INP53 [YOR109W]. PMID 22345606. model.S(600,1855) curated (PR #222)
- H2O + 1-phosphatidyl-1D-myo-inositol 3-phosphate (1-16:1, 2-18:1) => 2 H+ + 1-phosphatidyl-1D-myo-inositol (1-16:1, 2-18:1) + phosphate in the cell envelope. PI 3-P phosphatase (1-16:1, 2-18:1), cell envelope (EC 3.1.3.-, 3.1.3.36), encoded by INP52 [YNL106C] or INP53 [YOR109W]. PMID 22345606. model.S(600,1791) curated (PR #222)
- H+ + ATP + 1-phosphatidyl-1D-myo-inositol (1-16:1, 2-18:1) => ADP + 1-phosphatidyl-1D-myo-inositol 4-phosphate (1-16:1, 2-18:1) in the cell envelope. phosphatidylinositol 4-kinase (1-16:1, 2-18:1), cell envelope (EC 2.7.1.67), encoded by LSB6 [YJL100W] or STT4 [YLR305C]. PMID 22345606. model.S(600,1509) curated (PR #222)
- H+ + ATP + 1-phosphatidyl-1D-myo-inositol 4-phosphate (1-16:1, 2-18:1) => ADP + 1-phosphatidyl-1D-myo-inositol 4,5-bisphosphate (1-16:1, 2-18:1) in the cell envelope. PI 4-P 5-kinase (1-16:1, 2-18:1), cell envelope (EC 2.7.1.68), encoded by MSS4 [YDR208W]. PMID 22345606. model.S(600,1557) curated (PR #222)
- 1-phosphatidyl-1D-myo-inositol 4,5-bisphosphate (1-16:1, 2-18:1) + H2O => 2 H+ + 1-phosphatidyl-1D-myo-inositol 4-phosphate (1-16:1, 2-18:1) + phosphate in the cell envelope. PI 4,5-P2 phosphatase (1-16:1, 2-18:1), cell envelope (EC 3.1.3.-, 3.1.3.36), encoded by INP51 [YIL002C] or INP52 [YNL106C] or INP53 [YOR109W]. PMID 22345606. model.S(600,1871) curated (PR #222)
- 1-phosphatidyl-1D-myo-inositol 4-phosphate (1-16:1, 2-18:1) + H2O => 2 H+ + 1-phosphatidyl-1D-myo-inositol (1-16:1, 2-18:1) + phosphate in the cell envelope. PI 4-P phosphatase (1-16:1, 2-18:1), cell envelope (EC 3.1.3.-, 3.1.3.36), encoded by INP52 [YNL106C] or INP53 [YOR109W]. PMID 22345606. model.S(600,1823) curated (PR #222)
- H2O + 1-phosphatidyl-1D-myo-inositol 3,5-bisphosphate (1-18:0, 2-18:1) => 2 H+ + phosphate + 1-phosphatidyl-1D-myo-inositol 3-phosphate (1-18:0, 2-18:1) in the cell envelope. PI 3,5-P2 phosphatase (1-18:0, 2-18:1), cell envelope (EC 3.1.3.-, 3.1.3.36), encoded by INP52 [YNL106C] or INP53 [YOR109W]. PMID 22345606. model.S(600,1856) curated (PR #222)
- H2O + 1-phosphatidyl-1D-myo-inositol 3-phosphate (1-18:0, 2-18:1) => 2 H+ + 1-phosphatidyl-1D-myo-inositol (1-18:0, 2-18:1) + phosphate in the cell envelope. PI 3-P phosphatase (1-18:0, 2-18:1), cell envelope (EC 3.1.3.-, 3.1.3.36), encoded by INP52 [YNL106C] or INP53 [YOR109W]. PMID 22345606. model.S(600,1792) curated (PR #222)
- H+ + ATP + 1-phosphatidyl-1D-myo-inositol (1-18:0, 2-18:1) => ADP + 1-phosphatidyl-1D-myo-inositol 4-phosphate (1-18:0, 2-18:1) in the cell envelope. phosphatidylinositol 4-kinase (1-18:0, 2-18:1), cell envelope (EC 2.7.1.67), encoded by LSB6 [YJL100W] or STT4 [YLR305C]. PMID 22345606. model.S(600,1510) curated (PR #222)
- H+ + ATP + 1-phosphatidyl-1D-myo-inositol 4-phosphate (1-18:0, 2-18:1) => ADP + 1-phosphatidyl-1D-myo-inositol 4,5-bisphosphate (1-18:0, 2-18:1) in the cell envelope. PI 4-P 5-kinase (1-18:0, 2-18:1), cell envelope (EC 2.7.1.68), encoded by MSS4 [YDR208W]. PMID 22345606. model.S(600,1558) curated (PR #222)
- 1-phosphatidyl-1D-myo-inositol 4,5-bisphosphate (1-18:0, 2-18:1) + H2O => 2 H+ + 1-phosphatidyl-1D-myo-inositol 4-phosphate (1-18:0, 2-18:1) + phosphate in the cell envelope. PI 4,5-P2 phosphatase (1-18:0, 2-18:1), cell envelope (EC 3.1.3.-, 3.1.3.36), encoded by INP51 [YIL002C] or INP52 [YNL106C] or INP53 [YOR109W]. PMID 22345606. model.S(600,1872) curated (PR #222)
- 1-phosphatidyl-1D-myo-inositol 4-phosphate (1-18:0, 2-18:1) + H2O => 2 H+ + 1-phosphatidyl-1D-myo-inositol (1-18:0, 2-18:1) + phosphate in the cell envelope. PI 4-P phosphatase (1-18:0, 2-18:1), cell envelope (EC 3.1.3.-, 3.1.3.36), encoded by INP52 [YNL106C] or INP53 [YOR109W]. PMID 22345606. model.S(600,1824) curated (PR #222)
- H2O + 1-phosphatidyl-1D-myo-inositol 3,5-bisphosphate (1-18:1, 2-18:1) => 2 H+ + phosphate + 1-phosphatidyl-1D-myo-inositol 3-phosphate (1-18:1, 2-18:1) in the cell envelope. PI 3,5-P2 phosphatase (1-18:1, 2-18:1), cell envelope (EC 3.1.3.-, 3.1.3.36), encoded by INP52 [YNL106C] or INP53 [YOR109W]. PMID 22345606. model.S(600,1857) curated (PR #222)
- H2O + 1-phosphatidyl-1D-myo-inositol 3-phosphate (1-18:1, 2-18:1) => 2 H+ + 1-phosphatidyl-1D-myo-inositol (1-18:1, 2-18:1) + phosphate in the cell envelope. PI 3-P phosphatase (1-18:1, 2-18:1), cell envelope (EC 3.1.3.-, 3.1.3.36), encoded by INP52 [YNL106C] or INP53 [YOR109W]. PMID 22345606. model.S(600,1793) curated (PR #222)
- H+ + ATP + 1-phosphatidyl-1D-myo-inositol (1-18:1, 2-18:1) => ADP + 1-phosphatidyl-1D-myo-inositol 4-phosphate (1-18:1, 2-18:1) in the cell envelope. phosphatidylinositol 4-kinase (1-18:1, 2-18:1), cell envelope (EC 2.7.1.67), encoded by LSB6 [YJL100W] or STT4 [YLR305C]. PMID 22345606. model.S(600,1511) curated (PR #222)
- H+ + ATP + 1-phosphatidyl-1D-myo-inositol 4-phosphate (1-18:1, 2-18:1) => ADP + 1-phosphatidyl-1D-myo-inositol 4,5-bisphosphate (1-18:1, 2-18:1) in the cell envelope. PI 4-P 5-kinase (1-18:1, 2-18:1), cell envelope (EC 2.7.1.68), encoded by MSS4 [YDR208W]. PMID 22345606. model.S(600,1559) curated (PR #222)
- 1-phosphatidyl-1D-myo-inositol 4,5-bisphosphate (1-18:1, 2-18:1) + H2O => 2 H+ + 1-phosphatidyl-1D-myo-inositol 4-phosphate (1-18:1, 2-18:1) + phosphate in the cell envelope. PI 4,5-P2 phosphatase (1-18:1, 2-18:1), cell envelope (EC 3.1.3.-, 3.1.3.36), encoded by INP51 [YIL002C] or INP52 [YNL106C] or INP53 [YOR109W]. PMID 22345606. model.S(600,1873) curated (PR #222)
- 1-phosphatidyl-1D-myo-inositol 4-phosphate (1-18:1, 2-18:1) + H2O => 2 H+ + 1-phosphatidyl-1D-myo-inositol (1-18:1, 2-18:1) + phosphate in the cell envelope. PI 4-P phosphatase (1-18:1, 2-18:1), cell envelope (EC 3.1.3.-, 3.1.3.36), encoded by INP52 [YNL106C] or INP53 [YOR109W]. PMID 22345606. model.S(600,1825) curated (PR #222)
- H2O + 1-phosphatidyl-1D-myo-inositol 3,5-bisphosphate (1-16:0, 2-16:1) => 2 H+ + phosphate + 1-phosphatidyl-1D-myo-inositol 3-phosphate (1-16:0, 2-16:1) in the cytoplasm. PI 3,5-P2 phosphatase (1-16:0, 2-16:1), cytoplasm (EC 3.1.3.-, 3.1.3.36), encoded by INP52 [YNL106C] or INP53 [YOR109W]. PMID 22345606. model.S(601,1858) curated (PR #222)
- H2O + 1-phosphatidyl-1D-myo-inositol 3-phosphate (1-16:0, 2-16:1) => 2 H+ + phosphate + 1-phosphatidyl-1D-myo-inositol (1-16:0, 2-16:1) in the cytoplasm. PI 3-P phosphatase (1-16:0, 2-16:1), cytoplasm (EC 3.1.3.-, 3.1.3.36, 3.1.3.64), encoded by YMR1 [YJR110W] or INP52 [YNL106C] or INP53 [YOR109W]. PMID 22345606. model.S(601,1794) curated (PR #222)
- H2O + 1-phosphatidyl-1D-myo-inositol 3,5-bisphosphate (1-16:1, 2-16:1) => 2 H+ + phosphate + 1-phosphatidyl-1D-myo-inositol 3-phosphate (1-16:1, 2-16:1) in the cytoplasm. PI 3,5-P2 phosphatase (1-16:1, 2-16:1), cytoplasm (EC 3.1.3.-, 3.1.3.36), encoded by INP52 [YNL106C] or INP53 [YOR109W]. PMID 22345606. model.S(601,1859) curated (PR #222)
- H2O + 1-phosphatidyl-1D-myo-inositol 3-phosphate (1-16:1, 2-16:1) => 2 H+ + phosphate + 1-phosphatidyl-1D-myo-inositol (1-16:1, 2-16:1) in the cytoplasm. PI 3-P phosphatase (1-16:1, 2-16:1), cytoplasm (EC 3.1.3.-, 3.1.3.36, 3.1.3.64), encoded by YMR1 [YJR110W] or INP52 [YNL106C] or INP53 [YOR109W]. PMID 22345606. model.S(601,1795) curated (PR #222)
- H2O + 1-phosphatidyl-1D-myo-inositol 3,5-bisphosphate (1-18:0, 2-16:1) => 2 H+ + phosphate + 1-phosphatidyl-1D-myo-inositol 3-phosphate (1-18:0, 2-16:1) in the cytoplasm. PI 3,5-P2 phosphatase (1-18:0, 2-16:1), cytoplasm (EC 3.1.3.-, 3.1.3.36), encoded by INP52 [YNL106C] or INP53 [YOR109W]. PMID 22345606. model.S(601,1860) curated (PR #222)
- H2O + 1-phosphatidyl-1D-myo-inositol 3-phosphate (1-18:0, 2-16:1) => 2 H+ + phosphate + 1-phosphatidyl-1D-myo-inositol (1-18:0, 2-16:1) in the cytoplasm. PI 3-P phosphatase (1-18:0, 2-16:1), cytoplasm (EC 3.1.3.-, 3.1.3.36, 3.1.3.64), encoded by YMR1 [YJR110W] or INP52 [YNL106C] or INP53 [YOR109W]. PMID 22345606. model.S(601,1796) curated (PR #222)
- H2O + 1-phosphatidyl-1D-myo-inositol 3,5-bisphosphate (1-18:1, 2-16:1) => 2 H+ + phosphate + 1-phosphatidyl-1D-myo-inositol 3-phosphate (1-18:1, 2-16:1) in the cytoplasm. PI 3,5-P2 phosphatase (1-18:1, 2-16:1), cytoplasm (EC 3.1.3.-, 3.1.3.36), encoded by INP52 [YNL106C] or INP53 [YOR109W]. PMID 22345606. model.S(601,1861) curated (PR #222)
- H2O + 1-phosphatidyl-1D-myo-inositol 3-phosphate (1-18:1, 2-16:1) => 2 H+ + phosphate + 1-phosphatidyl-1D-myo-inositol (1-18:1, 2-16:1) in the cytoplasm. PI 3-P phosphatase (1-18:1, 2-16:1), cytoplasm (EC 3.1.3.-, 3.1.3.36, 3.1.3.64), encoded by YMR1 [YJR110W] or INP52 [YNL106C] or INP53 [YOR109W]. PMID 22345606. model.S(601,1797) curated (PR #222)
- H2O + 1-phosphatidyl-1D-myo-inositol 3,5-bisphosphate (1-16:0, 2-18:1) => 2 H+ + phosphate + 1-phosphatidyl-1D-myo-inositol 3-phosphate (1-16:0, 2-18:1) in the cytoplasm. PI 3,5-P2 phosphatase (1-16:0, 2-18:1), cytoplasm (EC 3.1.3.-, 3.1.3.36), encoded by INP52 [YNL106C] or INP53 [YOR109W]. PMID 22345606. model.S(601,1862) curated (PR #222)
- H2O + 1-phosphatidyl-1D-myo-inositol 3-phosphate (1-16:0, 2-18:1) => 2 H+ + phosphate + 1-phosphatidyl-1D-myo-inositol (1-16:0, 2-18:1) in the cytoplasm. PI 3-P phosphatase (1-16:0, 2-18:1), cytoplasm (EC 3.1.3.-, 3.1.3.36, 3.1.3.64), encoded by YMR1 [YJR110W] or INP52 [YNL106C] or INP53 [YOR109W]. PMID 22345606. model.S(601,1798) curated (PR #222)
- H2O + 1-phosphatidyl-1D-myo-inositol 3,5-bisphosphate (1-16:1, 2-18:1) => 2 H+ + phosphate + 1-phosphatidyl-1D-myo-inositol 3-phosphate (1-16:1, 2-18:1) in the cytoplasm. PI 3,5-P2 phosphatase (1-16:1, 2-18:1), cytoplasm (EC 3.1.3.-, 3.1.3.36), encoded by INP52 [YNL106C] or INP53 [YOR109W]. PMID 22345606. model.S(601,1863) curated (PR #222)
- H2O + 1-phosphatidyl-1D-myo-inositol 3-phosphate (1-16:1, 2-18:1) => 2 H+ + phosphate + 1-phosphatidyl-1D-myo-inositol (1-16:1, 2-18:1) in the cytoplasm. PI 3-P phosphatase (1-16:1, 2-18:1), cytoplasm (EC 3.1.3.-, 3.1.3.36, 3.1.3.64), encoded by YMR1 [YJR110W] or INP52 [YNL106C] or INP53 [YOR109W]. PMID 22345606. model.S(601,1799) curated (PR #222)
- H2O + 1-phosphatidyl-1D-myo-inositol 3,5-bisphosphate (1-18:0, 2-18:1) => 2 H+ + phosphate + 1-phosphatidyl-1D-myo-inositol 3-phosphate (1-18:0, 2-18:1) in the cytoplasm. PI 3,5-P2 phosphatase (1-18:0, 2-18:1), cytoplasm (EC 3.1.3.-, 3.1.3.36), encoded by INP52 [YNL106C] or INP53 [YOR109W]. PMID 22345606. model.S(601,1864) curated (PR #222)
- H2O + 1-phosphatidyl-1D-myo-inositol 3-phosphate (1-18:0, 2-18:1) => 2 H+ + phosphate + 1-phosphatidyl-1D-myo-inositol (1-18:0, 2-18:1) in the cytoplasm. PI 3-P phosphatase (1-18:0, 2-18:1), cytoplasm (EC 3.1.3.-, 3.1.3.36, 3.1.3.64), encoded by YMR1 [YJR110W] or INP52 [YNL106C] or INP53 [YOR109W]. PMID 22345606. model.S(601,1800) curated (PR #222)
- H2O + 1-phosphatidyl-1D-myo-inositol 3,5-bisphosphate (1-18:1, 2-18:1) => 2 H+ + phosphate + 1-phosphatidyl-1D-myo-inositol 3-phosphate (1-18:1, 2-18:1) in the cytoplasm. PI 3,5-P2 phosphatase (1-18:1, 2-18:1), cytoplasm (EC 3.1.3.-, 3.1.3.36), encoded by INP52 [YNL106C] or INP53 [YOR109W]. PMID 22345606. model.S(601,1865) curated (PR #222)
- H2O + 1-phosphatidyl-1D-myo-inositol 3-phosphate (1-18:1, 2-18:1) => 2 H+ + phosphate + 1-phosphatidyl-1D-myo-inositol (1-18:1, 2-18:1) in the cytoplasm. PI 3-P phosphatase (1-18:1, 2-18:1), cytoplasm (EC 3.1.3.-, 3.1.3.36, 3.1.3.64), encoded by YMR1 [YJR110W] or INP52 [YNL106C] or INP53 [YOR109W]. PMID 22345606. model.S(601,1801) curated (PR #222)
- H2O + 1-phosphatidyl-1D-myo-inositol 4,5-bisphosphate (1-16:0, 2-16:1) => 2 H+ + phosphate + 1-phosphatidyl-1D-myo-inositol 4-phosphate (1-16:0, 2-16:1) in the cytoplasm. PI 4,5-P2 phosphatase (1-16:0, 2-16:1), cytoplasm (EC 3.1.3.-, 3.1.3.36), encoded by INP51 [YIL002C] or INP52 [YNL106C] or INP53 [YOR109W]. PMID 22345606. model.S(601,1874) curated (PR #222)
- H2O + 1-phosphatidyl-1D-myo-inositol 4-phosphate (1-16:0, 2-16:1) => 2 H+ + phosphate + 1-phosphatidyl-1D-myo-inositol (1-16:0, 2-16:1) in the cytoplasm. PI 4-P phosphatase (1-16:0, 2-16:1), cytoplasm (EC 3.1.3.-, 3.1.3.36), encoded by INP52 [YNL106C] or INP53 [YOR109W]. PMID 22345606. model.S(601,1826) curated (PR #222)
- H2O + 1-phosphatidyl-1D-myo-inositol 4,5-bisphosphate (1-16:1, 2-16:1) => 2 H+ + phosphate + 1-phosphatidyl-1D-myo-inositol 4-phosphate (1-16:1, 2-16:1) in the cytoplasm. PI 4,5-P2 phosphatase (1-16:1, 2-16:1), cytoplasm (EC 3.1.3.-, 3.1.3.36), encoded by INP51 [YIL002C] or INP52 [YNL106C] or INP53 [YOR109W]. PMID 22345606. model.S(601,1875) curated (PR #222)
- H2O + 1-phosphatidyl-1D-myo-inositol 4-phosphate (1-16:1, 2-16:1) => 2 H+ + phosphate + 1-phosphatidyl-1D-myo-inositol (1-16:1, 2-16:1) in the cytoplasm. PI 4-P phosphatase (1-16:1, 2-16:1), cytoplasm (EC 3.1.3.-, 3.1.3.36), encoded by INP52 [YNL106C] or INP53 [YOR109W]. PMID 22345606. model.S(601,1827) curated (PR #222)
- H2O + 1-phosphatidyl-1D-myo-inositol 4,5-bisphosphate (1-18:0, 2-16:1) => 2 H+ + phosphate + 1-phosphatidyl-1D-myo-inositol 4-phosphate (1-18:0, 2-16:1) in the cytoplasm. PI 4,5-P2 phosphatase (1-18:0, 2-16:1), cytoplasm (EC 3.1.3.-, 3.1.3.36), encoded by INP51 [YIL002C] or INP52 [YNL106C] or INP53 [YOR109W]. PMID 22345606. model.S(601,1876) curated (PR #222)
- H2O + 1-phosphatidyl-1D-myo-inositol 4-phosphate (1-18:0, 2-16:1) => 2 H+ + phosphate + 1-phosphatidyl-1D-myo-inositol (1-18:0, 2-16:1) in the cytoplasm. PI 4-P phosphatase (1-18:0, 2-16:1), cytoplasm (EC 3.1.3.-, 3.1.3.36), encoded by INP52 [YNL106C] or INP53 [YOR109W]. PMID 22345606. model.S(601,1828) curated (PR #222)
- H2O + 1-phosphatidyl-1D-myo-inositol 4,5-bisphosphate (1-18:1, 2-16:1) => 2 H+ + phosphate + 1-phosphatidyl-1D-myo-inositol 4-phosphate (1-18:1, 2-16:1) in the cytoplasm. PI 4,5-P2 phosphatase (1-18:1, 2-16:1), cytoplasm (EC 3.1.3.-, 3.1.3.36), encoded by INP51 [YIL002C] or INP52 [YNL106C] or INP53 [YOR109W]. PMID 22345606. model.S(601,1877) curated (PR #222)
- H2O + 1-phosphatidyl-1D-myo-inositol 4-phosphate (1-18:1, 2-16:1) => 2 H+ + phosphate + 1-phosphatidyl-1D-myo-inositol (1-18:1, 2-16:1) in the cytoplasm. PI 4-P phosphatase (1-18:1, 2-16:1), cytoplasm (EC 3.1.3.-, 3.1.3.36), encoded by INP52 [YNL106C] or INP53 [YOR109W]. PMID 22345606. model.S(601,1829) curated (PR #222)
- H2O + 1-phosphatidyl-1D-myo-inositol 4,5-bisphosphate (1-16:0, 2-18:1) => 2 H+ + phosphate + 1-phosphatidyl-1D-myo-inositol 4-phosphate (1-16:0, 2-18:1) in the cytoplasm. PI 4,5-P2 phosphatase (1-16:0, 2-18:1), cytoplasm (EC 3.1.3.-, 3.1.3.36), encoded by INP51 [YIL002C] or INP52 [YNL106C] or INP53 [YOR109W]. PMID 22345606. model.S(601,1878) curated (PR #222)
- H2O + 1-phosphatidyl-1D-myo-inositol 4-phosphate (1-16:0, 2-18:1) => 2 H+ + phosphate + 1-phosphatidyl-1D-myo-inositol (1-16:0, 2-18:1) in the cytoplasm. PI 4-P phosphatase (1-16:0, 2-18:1), cytoplasm (EC 3.1.3.-, 3.1.3.36), encoded by INP52 [YNL106C] or INP53 [YOR109W]. PMID 22345606. model.S(601,1830) curated (PR #222)
- H2O + 1-phosphatidyl-1D-myo-inositol 4,5-bisphosphate (1-16:1, 2-18:1) => 2 H+ + phosphate + 1-phosphatidyl-1D-myo-inositol 4-phosphate (1-16:1, 2-18:1) in the cytoplasm. PI 4,5-P2 phosphatase (1-16:1, 2-18:1), cytoplasm (EC 3.1.3.-, 3.1.3.36), encoded by INP51 [YIL002C] or INP52 [YNL106C] or INP53 [YOR109W]. PMID 22345606. model.S(601,1879) curated (PR #222)
- H2O + 1-phosphatidyl-1D-myo-inositol 4-phosphate (1-16:1, 2-18:1) => 2 H+ + phosphate + 1-phosphatidyl-1D-myo-inositol (1-16:1, 2-18:1) in the cytoplasm. PI 4-P phosphatase (1-16:1, 2-18:1), cytoplasm (EC 3.1.3.-, 3.1.3.36), encoded by INP52 [YNL106C] or INP53 [YOR109W]. PMID 22345606. model.S(601,1831) curated (PR #222)
- H2O + 1-phosphatidyl-1D-myo-inositol 4,5-bisphosphate (1-18:0, 2-18:1) => 2 H+ + phosphate + 1-phosphatidyl-1D-myo-inositol 4-phosphate (1-18:0, 2-18:1) in the cytoplasm. PI 4,5-P2 phosphatase (1-18:0, 2-18:1), cytoplasm (EC 3.1.3.-, 3.1.3.36), encoded by INP51 [YIL002C] or INP52 [YNL106C] or INP53 [YOR109W]. PMID 22345606. model.S(601,1880) curated (PR #222)
- H2O + 1-phosphatidyl-1D-myo-inositol 4-phosphate (1-18:0, 2-18:1) => 2 H+ + phosphate + 1-phosphatidyl-1D-myo-inositol (1-18:0, 2-18:1) in the cytoplasm. PI 4-P phosphatase (1-18:0, 2-18:1), cytoplasm (EC 3.1.3.-, 3.1.3.36), encoded by INP52 [YNL106C] or INP53 [YOR109W]. PMID 22345606. model.S(601,1832) curated (PR #222)
- H2O + 1-phosphatidyl-1D-myo-inositol 4,5-bisphosphate (1-18:1, 2-18:1) => 2 H+ + phosphate + 1-phosphatidyl-1D-myo-inositol 4-phosphate (1-18:1, 2-18:1) in the cytoplasm. PI 4,5-P2 phosphatase (1-18:1, 2-18:1), cytoplasm (EC 3.1.3.-, 3.1.3.36), encoded by INP51 [YIL002C] or INP52 [YNL106C] or INP53 [YOR109W]. PMID 22345606. model.S(601,1881) curated (PR #222)
- H2O + 1-phosphatidyl-1D-myo-inositol 4-phosphate (1-18:1, 2-18:1) => 2 H+ + phosphate + 1-phosphatidyl-1D-myo-inositol (1-18:1, 2-18:1) in the cytoplasm. PI 4-P phosphatase (1-18:1, 2-18:1), cytoplasm (EC 3.1.3.-, 3.1.3.36), encoded by INP52 [YNL106C] or INP53 [YOR109W]. PMID 22345606. model.S(601,1833) curated (PR #222)